Pyrimidine synthesis in Enterobacter nov ERR2221350
Subsystem of AGORA2 Enterobacter nov ERR2221350, a genome-scale metabolic model of Enterobacter nov ERR2221350, version 2.01. It holds 23 reactions and 21 genes.

1. Carbamoyl-Phosphate Synthase (Glutamine-Hydrolysing) (CBPS), EC 6.3.5.5
   2 ATP + L-glutamine + H2O + Bicarbonate => 2 ADP + Carbamoyl phosphate + L-glutamate + 2 H+ + phosphate  (cytosol)
   Genes: ERR2221350.contigs.RAST.CDS.2781 and ERR2221350.contigs.RAST.CDS.2782

2. aspartate carbamoyltransferase (ASPCT), EC 2.1.3.2
   L-aspartate + Carbamoyl phosphate => N-Carbamoyl-L-aspartate + H+ + phosphate  (cytosol)
   Genes: ERR2221350.contigs.RAST.CDS.5966 or ERR2221350.contigs.RAST.CDS.5965

3. Dihydroorotase (DHORTS), EC 3.5.2.3
   (S)-dihydroorotate + H2O <=> N-Carbamoyl-L-aspartate + H+  (cytosol)
   Genes: ERR2221350.contigs.RAST.CDS.1411

4. CTP Synthase (Glutamine) (CTPS2), EC 6.3.4.2
   ATP + L-glutamine + H2O + UTP => ADP + CTP + L-glutamate + 2 H+ + phosphate  (cytosol)
   Genes: ERR2221350.contigs.RAST.CDS.2888 or ERR2221350.contigs.RAST.CDS.3066 or ERR2221350.contigs.RAST.CDS.3329

5. dihydoorotic acid dehydrogenase (quinone8) (DHORD2), EC 1.3.5.2
   (S)-dihydroorotate + Ubiquinone-8 => Orotate + Ubiquinol-8  (cytosol)
   Genes: ERR2221350.contigs.RAST.CDS.1497

6. Orotidine-5-phosphate pyrophosphate phosphoribosyltransferase (OROTPT), EC 2.4.2.10
   Orotate + 5-Phospho-alpha-D-ribose 1-diphosphate => Orotidine 5-phosphate + Diphosphate  (cytosol)
   Genes: ERR2221350.contigs.RAST.CDS.1274

7. Orotidine-5-Phosphate Decarboxylase (OMPDC), EC 4.1.1.23
   H+ + Orotidine 5-phosphate => CO2 + UMP  (cytosol)
   Genes: ERR2221350.contigs.RAST.CDS.3437

8. dihydroorotic acid (menaquinone-8) (DHORD5), EC 1.3.5.2
   (S)-dihydroorotate + Menaquinone 8 => Menaquinol 8 + Orotate  (cytosol)
   Genes: ERR2221350.contigs.RAST.CDS.1497

9. Uridine Kinase (ATP:Uridine) (URIK1), EC 2.7.1.213, 2.7.1.48
   ATP + Uridine => ADP + H+ + UMP  (cytosol)
   Genes: ERR2221350.contigs.RAST.CDS.6282

10. cytidine kinase (dCTP:Cytidine) (URIK10), EC 2.7.1.48
   Cytidine + dCTP => CMP + dCDP + H+  (cytosol)
   Genes: ERR2221350.contigs.RAST.CDS.6282

11. cytidine kinase (dUTP:Cytidine) (URIK11), EC 2.7.1.48
   Cytidine + dUTP => CMP + dUDP + H+  (cytosol)
   Genes: ERR2221350.contigs.RAST.CDS.6282

12. cytidine kinase (dATP:Cytidine) (URIK12), EC 2.7.1.48
   Cytidine + dATP => CMP + dADP + H+  (cytosol)
   Genes: ERR2221350.contigs.RAST.CDS.6282

13. cytidine kinase (dGTP:Cytidine) (URIK13), EC 2.7.1.48
   Cytidine + dGTP => CMP + dGDP + H+  (cytosol)
   Genes: ERR2221350.contigs.RAST.CDS.6282

14. cytidine kinase (dTTP:Cytidine) (URIK14), EC 2.7.1.48
   Cytidine + dTTP => CMP + dTDP + H+  (cytosol)
   Genes: ERR2221350.contigs.RAST.CDS.6282

15. uridine kinase (GTP:Uridine) (URIK2), EC 2.7.1.48
   GTP + Uridine => GDP + H+ + UMP  (cytosol)
   Genes: ERR2221350.contigs.RAST.CDS.6282

16. uridine kinase (ITP:Uridine) (URIK3), EC 2.7.1.48
   ITP(3-) + Uridine => H+ + IDP(3-) + UMP  (cytosol)
   Genes: ERR2221350.contigs.RAST.CDS.6282

17. uridine kinase (UTP:Uridine) (URIK4), EC 2.7.1.48
   Uridine + UTP => H+ + UDP + UMP  (cytosol)
   Genes: ERR2221350.contigs.RAST.CDS.6282

18. uridine kinase (dCTP:Uridine) (URIK5), EC 2.7.1.48
   dCTP + Uridine => dCDP + H+ + UMP  (cytosol)
   Genes: ERR2221350.contigs.RAST.CDS.6282

19. uridine kinase (dUTP:Uridine) (URIK6), EC 2.7.1.48
   dUTP + Uridine => dUDP + H+ + UMP  (cytosol)
   Genes: ERR2221350.contigs.RAST.CDS.6282

20. uridine kinase (dATP:Uridine) (URIK7), EC 2.7.1.48
   dATP + Uridine => dADP + H+ + UMP  (cytosol)
   Genes: ERR2221350.contigs.RAST.CDS.6282

21. uridine kinase (dGTP:Uridine) (URIK8), EC 2.7.1.48
   dGTP + Uridine => dGDP + H+ + UMP  (cytosol)
   Genes: ERR2221350.contigs.RAST.CDS.6282

22. uridine kinase (dTTP:Uridine) (URIK9), EC 2.7.1.48
   dTTP + Uridine => dTDP + H+ + UMP  (cytosol)
   Genes: ERR2221350.contigs.RAST.CDS.6282

23. yUMP synthetase (YUMPS), EC 4.2.1.70
   alpha-D-Ribose 5-phosphate + uracil <=> H2O + Pseudouridine 5-phosphate  (cytosol)
   Genes: (ERR2221350.contigs.RAST.CDS.4879 and ERR2221350.contigs.RAST.CDS.5144) or (ERR2221350.contigs.RAST.CDS.3308 and (ERR2221350.contigs.RAST.CDS.5281 or ERR2221350.contigs.RAST.CDS.2764) and ERR2221350.contigs.RAST.CDS.1681 and ERR2221350.contigs.RAST.CDS.859 and ERR2221350.contigs.RAST.CDS.1398 and ERR2221350.contigs.RAST.CDS.3420)